One subsystem of Automatically generated model for Zebrafish-Brain-dko - Zebrafish-Brain-dko (SimonLammmm/ad-pd-retinoid), a genome-scale metabolic model of an organism or community that the file does not name: 28 reactions.
The model file names no subsystems; reactions are grouped by the subsystem or pathway that their identifiers have in BiGG, VMH, KEGG or MetaCyc, so a group may be only a fragment of its pathway.

- S-Adenosyl-L-methionine + H+ => CO2 + S-Adenosylmethioninamine in the cytoplasm. S-adenosyl-L-methionine carboxy-lyase [(5-deoxy-5-adenosyl)(3-aminopropyl)methylsulfonium-forming] [cytosol] (EC 4.1.1.50), no gene assigned. KEGG R00178.
- H2O + 2 ATP + L-Glutamine + Bicarbonate => 2 ADP + Phosphate + L-Glutamate + Carbamoyl phosphate in the cytoplasm. hydrogen-carbonate:L-glutamine amido-ligase (ADP-forming, carbamate-phosphorylating) [cytosol] (EC 6.3.5.5), no gene assigned. KEGG R00575.
- L-Glutamate + 4-Methylthio-2-oxobutanoate => 2-Oxoglutarate + L-Methionine in the cytoplasm. BCAT4, methionine-oxo-acid transaminase [cytosol] (EC 2.6.1.5), no gene assigned. KEGG R07396.
- 2-Oxoglutarate + Ornithine <=> L-Glutamate + L-Glutamate 5-semialdehyde in the mitochondrial matrix. L-Ornithine:2-oxo-acid aminotransferase [mitochondria] (EC 2.6.1.13), no gene assigned. KEGG R00667.
- N(omega)-(L-Arginino)succinate <=> L-Arginine + Fumarate in the cytoplasm. 2-(Nomega-L-arginino)succinate arginine-lyase (fumarate-forming) [cytosol] (EC 4.3.2.1), no gene assigned. KEGG R01086.
- 3 NADPH + 4 O2 + 2 L-Arginine + 3 H+ <=> 4 H2O + 3 NADP+ + 2 L-Citrulline + 2 Nitric oxide in the cytoplasm. L-Arginine,NADPH:oxygen oxidoreductase (nitric-oxide-forming) [cytosol] (EC 1.14.13.39), no gene assigned. KEGG R00557.
- NADPH + 2 O2 + H+ + 2 Nwharg c <=> 2 H2O + NADP+ + 2 L-Citrulline + 2 Nitric oxide in the cytoplasm. N-(omega)-Hydroxyarginine,NADPH:oxygen oxidoreductase (nitric-oxide-forming) [endoplasmic reticulum membrane] (EC 1.14.13.39), no gene assigned. KEGG R00111.
- 3 NADPH + 4 O2 + 2 L-Arginine + 3 H+ <=> 4 H2O + 3 NADP+ + 2 L-Citrulline + 2 Nitric oxide in the cytoplasm. L-Arginine,NADPH:oxygen oxidoreductase (nitric-oxide-forming) [endoplasmic reticulum membrane] (EC 1.14.13.39), no gene assigned. KEGG R00557.
- NADPH + O2 + L-Arginine + H+ => H2O + NADP+ + Nwharg c in the cytoplasm. L-Arginine,NADPH:oxygen oxidoreductase (N-(omega)-hydroxyarginine-forming) [cytosol] (EC 1.14.13.39), no gene assigned. KEGG R00558.
- NADPH + 2 O2 + H+ + 2 Nwharg c => 2 H2O + NADP+ + 2 L-Citrulline + 2 Nitric oxide in the cytoplasm. N-(omega)-Hydroxyarginine,NADPH:oxygen oxidoreductase (nitric-oxide-forming) [cytosol] (EC 1.14.13.39), no gene assigned. KEGG R00111.
- NADPH + O2 + L-Arginine + H+ => H2O + NADP+ + Nwharg c in the cytoplasm. L-Arginine,NADPH:oxygen oxidoreductase (N-(omega)-hydroxyarginine-forming) [endoplasmic reticulum membrane] (EC 1.14.13.39), no gene assigned. KEGG R00558.
- Phosphate + 5-Methylthioadenosine => Adenine + 5-Methylthio-5-deoxy-D-ribose 1-phosphate in the cytoplasm. S-methyl-5'-thioadenosine:phosphate S-methyl-5-thio-alpha-D-ribosyl-transferase [cytosol] (EC 2.4.2.28), no gene assigned. KEGG R01402.
- 5-Methylthio-5-deoxy-D-ribose 1-phosphate <=> 5-Methylthio-5-deoxy-D-ribulose 1-phosphate in the cytoplasm. 5-Methylthio-5-deoxy-D-ribose-1-phosphate ketol-isomerase [cytosol] (EC 5.3.1.23), no gene assigned. KEGG R04420.
- 5-Methylthio-5-deoxy-D-ribulose 1-phosphate => H2O + 2,3-Diketo-5-methylthiopentyl-1-phosphate in the cytoplasm. S-Methyl-5-thio-D-ribulose-1-phosphate hydro-lyase [cytosol] (EC 4.2.1.109), no gene assigned. KEGG R07392.
- H2O + 2,3-Diketo-5-methylthiopentyl-1-phosphate => Phosphate + H+ + 1,2-Dihydroxy-5-(methylthio)pent-1-en-3-one in the cytoplasm. 2,3-diketo-5-methylthio-1-phosphopentane degradation reaction [cytosol] (EC 3.1.3.77), no gene assigned. KEGG R07394.
- O2 + 1,2-Dihydroxy-5-(methylthio)pent-1-en-3-one <=> Formate + 4-Methylthio-2-oxobutanoate in the cytoplasm. 1,2-dihydroxy-5-(methylthio)pent-1-en-3-one:oxygen oxidoreductase (formate-forming) [plasma membrane] (EC 1.13.11.54), no gene assigned. KEGG R07364.
- H2O + NADP+ + 4-Aminobutanal => NADPH + H+ + 4-Aminobutanoate in the endoplasmic reticulum lumen. 4-Aminobutyraldehyde:NAD+ oxidoreductase [endoplasmic reticulum] (EC 1.2.1.3), no gene assigned. KEGG R01986.
- H2O + NAD+ + 4-Aminobutanal <=> NADH + H+ + 4-Aminobutanoate in the endoplasmic reticulum lumen. 4-aminobutanal:NAD+ 1-oxidoreductase; [endoplasmic reticulum] (EC 1.2.1.3), no gene assigned. KEGG R02549.
- H2O + NADP+ + 4-Aminobutanal => NADPH + H+ + 4-Aminobutanoate in the mitochondrial matrix. 4-Aminobutyraldehyde:NAD+ oxidoreductase [mitochondria] (EC 1.2.1.3), no gene assigned. KEGG R01986.
- H2O + NADP+ + 4-Aminobutanal => NADPH + H+ + 4-Aminobutanoate in the peroxisomal matrix. 4-Aminobutyraldehyde:NAD+ oxidoreductase [peroxisome] (EC 1.2.1.3), no gene assigned. KEGG R01986.
- H2O + NAD+ + 4-Aminobutanal <=> NADH + H+ + 4-Aminobutanoate in the peroxisomal matrix. 4-aminobutanal:NAD+ 1-oxidoreductase; [peroxisome] (EC 1.2.1.3), no gene assigned. KEGG R02549.
- NAD+ + Trans 4 Hydroxy L proline C5H9NO3 => NADH + H+ + L 1 Pyrroline 3 hydroxy 5 carboxylate C5H6NO3 in the mitochondrial matrix. trans-4-Hydroxy-L-proline:NAD+ 5-oxidoreductase [mitochondria] (EC 1.5.1.2), no gene assigned. KEGG R03291.
- NADP+ + Trans 4 Hydroxy L proline C5H9NO3 <=> NADPH + 2 H+ + L 1 Pyrroline 3 hydroxy 5 carboxylate C5H6NO3 in the mitochondrial matrix. trans-4-Hydroxy-L-proline:NADP+ 5-oxidoreductase [mitochondria] (EC 1.5.1.2), no gene assigned. KEGG R03293.
- FAD + Trans 4 Hydroxy L proline C5H9NO3 => FADH2 + L 1 Pyrroline 3 hydroxy 5 carboxylate C5H6NO3 in the mitochondrial matrix. trans-4-Hydroxy-L-proline:(acceptor) oxidoreductase [mitochondria] (EC 1.5.99.8), no gene assigned. KEGG R03295.
- NAD+ + L-Proline => NADH + H+ + 1-Pyrroline-5-carboxylate in the mitochondrial matrix. L-Proline:NAD+ 5-oxidoreductase [mitochondria] (EC 1.5.1.2), no gene assigned. KEGG R01248.
- NADP+ + L-Proline <=> NADPH + H+ + 1-Pyrroline-5-carboxylate in the mitochondrial matrix. L-Proline:NADP+ 5-oxidoreductase [mitochondria] (EC 1.5.1.2), no gene assigned. KEGG R01251.
- NADH + 2 H+ + 1-Pyrroline-5-carboxylate => NAD+ + L-Proline in the mitochondrial matrix. pyrroline-5-carboxylate reductase [mitochondria] (EC 1.5.1.2), no gene assigned. KEGG R01248.
- FAD + L-Proline => FADH2 + 1-Pyrroline-5-carboxylate in the mitochondrial matrix. L-proline:(acceptor) oxidoreductase [mitochondria] (EC 1.5.99.8), no gene assigned. KEGG R01253.

Subsystem: Arginine and proline metabolism